Tyrosine metabolism in Halogeometricum borinquense (strain ATCC 700274 / DSM 11551 / JCM 10706 / PR3)
Subsystem of Path2Models BMID000000141897, a genome-scale metabolic model of Halogeometricum borinquense (strain ATCC 700274 / DSM 11551 / JCM 10706 / PR3). It holds 11 reactions and 15 genes.
The model assigns no subsystems; reactions are grouped by the KEGG pathway of their KEGG reaction, so a group may be only a fragment of its pathway. Arrows are two-way because the pipeline did not curate directions.

1. Succinate-semialdehyde:NADP+ oxidoreductase (MNXR4910_i), EC 1.2.1.16, 1.2.1.79
   2 H(+) + succinate(2-) + NADPH <=> 4-oxobutanoate + H2O + NADP(+)  (intracellular)
   Genes: HBOR_RS04610 [Hbor_09570] or HBOR_RS16970 [Hbor_35300]
   KEGG R00714

2. Succinate-semialdehyde:NAD+ oxidoreductase (MNXR4909_i), EC 1.2.1.16, 1.2.1.24
   2 H(+) + NADH(2-) + succinate(2-) <=> 4-oxobutanoate + H2O + NAD(+)  (intracellular)
   Genes: HBOR_RS04610 [Hbor_09570] or HBOR_RS16970 [Hbor_35300]
   KEGG R00713

3. 3,4-dihydroxyphenylethyleneglycol:NAD+ oxidoreductase (MNXR111_i), EC 1.1.1.1
   3,4-dihydroxyphenylethyleneglycol + NAD(+) <=> H(+) + NADH(2-) + 3,4-dihydroxymandelaldehyde  (intracellular)
   Genes: HBOR_RS17065 [Hbor_35490] or HBOR_RS18805 [Hbor_37240] or HBOR_RS17350 [Hbor_38140]
   KEGG R04880

4. 3,4-Dihydroxymandelaldehyde:NAD+ oxidoreductase (MNXR117_i), EC 1.2.1.3, 1.2.1.5
   H(+) + H(+) + NADH(2-) + 3,4-dihydroxymandelate <=> 3,4-dihydroxymandelaldehyde + H2O + NAD(+)  (intracellular)
   Genes: MetaCyc_GCNS_3611_MONOMER or MetaCyc_GCNS_3529_MONOMER or MetaCyc_GCNS_3549_MONOMER or MetaCyc_GCNS_956_MONOMER or MetaCyc_GCNS_2053_MONOMER
   KEGG R04882

5. 3,4-Dihydroxyphenylacetaldehyde:NAD+ oxidoreductase (MNXR115_i), EC 1.2.1.29, 1.2.1.3, 1.2.1.5
   2 H(+) + NADH(2-) + (3,4-dihydroxyphenyl)acetate <=> 3,4-dihydroxyphenylacetaldehyde + H2O + NAD(+)  (intracellular)
   Genes: MetaCyc_GCNS_3611_MONOMER or MetaCyc_GCNS_3529_MONOMER or MetaCyc_GCNS_3549_MONOMER or MetaCyc_GCNS_956_MONOMER or MetaCyc_GCNS_2053_MONOMER
   KEGG R03300

6. 3-Methoxy-4-hydroxyphenylglycolaldehyde:NAD+ oxidoreductase (MNXR177_i), EC 1.2.1.3, 1.2.1.5
   2 H(+) + NADH(2-) + vanillylmandelate <=> 3-methoxy-4-hydroxyphenylglycolaldehyde + H2O + NAD(+)  (intracellular)
   Genes: MetaCyc_GCNS_3611_MONOMER or MetaCyc_GCNS_3529_MONOMER or MetaCyc_GCNS_3549_MONOMER or MetaCyc_GCNS_956_MONOMER or MetaCyc_GCNS_2053_MONOMER
   KEGG R04891

7. 3,4-Dihydroxy-L-phenylalanine carboxy-lyase (MNXR159_i), EC 4.1.1.25, 4.1.1.28
   H(+) + L-dopa zwitterion <=> CO(2) + dopamine  (intracellular)
   Genes: mfnA [Hbor_24050]
   KEGG R02080

8. L-tyrosine carboxy-lyase (tyramine-forming) (MNXR5171_i), EC 4.1.1.25, 4.1.1.28
   H(+) + L-tyrosine zwitterion <=> CO(2) + tyramine  (intracellular)
   Genes: mfnA [Hbor_24050]
   KEGG R00736

9. L-tyrosine:2-oxoglutarate aminotransferase (MNXR32524_i), EC 2.6.1.1, 2.6.1.5, 2.6.1.57, 2.6.1.9
   2-oxoglutarate + L-tyrosine zwitterion <=> 3-(4-hydroxyphenyl)pyruvate + L-glutamate  (intracellular)
   Genes: HBOR_RS07810 [Hbor_16150] or HBOR_RS10385 [Hbor_21520] or HBOR_RS16960 [Hbor_35280] or hisC [Hbor_19300]
   KEGG R00734

10. L-Tyrosine:oxygen oxidoreductase (deaminating) (MNXR14134_i), EC 1.4.3.2
   H(+) + H2O + dioxygen + L-tyrosine zwitterion <=> H(+) + NH4(+) + 3-(4-hydroxyphenyl)pyruvate + hydrogen peroxide  (intracellular)
   Genes: HBOR_RS07810 [Hbor_16150] or hisC [Hbor_19300] or HBOR_RS10385 [Hbor_21520] or HBOR_RS16960 [Hbor_35280]
   KEGG R00729

11. L-tyrosine:pyruvate aminotransferase (MNXR18726_i), EC 2.6.1.58
   pyruvate + L-tyrosine zwitterion <=> 3-(4-hydroxyphenyl)pyruvate + L-alanine zwitterion  (intracellular)
   Genes: HBOR_RS07810 [Hbor_16150] or hisC [Hbor_19300] or HBOR_RS10385 [Hbor_21520] or HBOR_RS16960 [Hbor_35280]
   KEGG R09254

Genes: HBOR_RS04610, HBOR_RS16970, HBOR_RS17065, HBOR_RS18805, HBOR_RS17350, mfnA, HBOR_RS07810, HBOR_RS10385, HBOR_RS16960, hisC, MetaCyc_GCNS_3611_MONOMER, MetaCyc_GCNS_3529_MONOMER, MetaCyc_GCNS_3549_MONOMER, MetaCyc_GCNS_956_MONOMER, MetaCyc_GCNS_2053_MONOMER